Nucleotides and nucleic acids in an organism or community that the file does not name
Subsystem of SRR9275121.asm1 (Gibbons-Lab/2021_microbiome_course_data), a genome-scale metabolic model of an organism or community that the file does not name. It holds 3 reactions and 2 genes.
The model file names no subsystems; reactions are grouped by the subsystem or pathway that their identifiers have in BiGG, VMH, KEGG or MetaCyc, so a group may be only a fragment of its pathway.

reaction | equation | compartment | EC | gene rule | PMID
PRFGS_1: Phosphoribosylformylglycinamidine synthase | ATP + N2-Formyl-N1-(5-phospho-D-ribosyl)glycinamide + L-Glutamine + H2O => ADP + 2-(Formamido)-N1-(5-phospho-D-ribosyl)acetamidine + L-Glutamate + 2 H+ + Phosphate | cytosol | 6.3.5.3 | k141_33_153 | -
PRAIS_1: Phosphoribosylaminoimidazole synthetase | ATP + 2-(Formamido)-N1-(5-phospho-D-ribosyl)acetamidine => ADP + 5-amino-1-(5-phospho-D-ribosyl)imidazole + H+ + Phosphate | cytosol | 6.3.3.1 | k141_33_157 | -
URIC: Uricase | 2 H2O + O2 + Urate => Allantoin + CO2 + Hydrogen peroxide | cytosol | 1.7.3.3 | - | -